One subsystem of KBase model GCF_000204645.1, a genome-scale metabolic model of Alicycliphilus denitrificans K601: 57 reactions and 50 genes.
The model file names no subsystems; reactions are grouped by the subsystem or pathway that their identifiers have in BiGG, VMH, KEGG or MetaCyc, so a group may be only a fragment of its pathway.

1. Transport of dicarboxylates, extracellular, EC 2.A.56.-.-
   H+ [extracellular space] + Fumarate [extracellular space] <=> H+ [cytosol] + Fumarate [cytosol]
   Genes: ALIDE2_RS12790 and ALIDE2_RS18510 and ALIDE2_RS14420

2. Transport of succinate, extracellular, EC 2.A.56.-.-
   Succinate [extracellular space] + H+ [extracellular space] <=> Succinate [cytosol] + H+ [cytosol]
   Genes: ALIDE2_RS12790 and ALIDE2_RS18510 and ALIDE2_RS14420

3. L-methionine R-oxide transport via ABC system
   H2O [cytosol] + ATP [cytosol] + L-methionine R-oxide [extracellular space] => ADP [cytosol] + Phosphate [cytosol] + H+ [cytosol] + L-methionine R-oxide [cytosol]
   Genes: ALIDE2_RS13125 and ALIDE2_RS06095 and ALIDE2_RS13120

4. Lead (Pb+2) ABC transporter
   H2O [cytosol] + ATP [cytosol] + Pb [cytosol] => ADP [cytosol] + Phosphate [cytosol] + H+ [cytosol] + Pb [extracellular space]
   Genes: ALIDE2_RS13650 and ALIDE2_RS13590 and ALIDE2_RS16855 and ALIDE2_RS00225 and ALIDE2_RS16690 and ALIDE2_RS17255 and ALIDE2_RS09090 and ALIDE2_RS10935

5. glycine transport in/out via proton symport, EC 2.A.3.1.-
   Glycine [extracellular space] + H+ [extracellular space] <=> Glycine [cytosol] + H+ [cytosol]
   Genes: ALIDE2_RS12155

6. oligopeptide-transporting ATPase, EC 3.6.3.23, 3.A.1.5.-
   H2O [cytosol] + ATP [cytosol] + L-alanylglycine [extracellular space] => ADP [cytosol] + Phosphate [cytosol] + H+ [cytosol] + L-alanylglycine [cytosol]
   Genes: ALIDE2_RS15085 or ALIDE2_RS03825 or ALIDE2_RS20620 or ALIDE2_RS17625

7. Dipeptide transport via ABC system (ala-thr), EC 3.A.1.5.-
   H2O [cytosol] + ATP [cytosol] + ala-L-Thr-L [extracellular space] => ADP [cytosol] + Phosphate [cytosol] + H+ [cytosol] + ala-L-Thr-L [cytosol]
   Genes: ALIDE2_RS15085 or ALIDE2_RS03825 or ALIDE2_RS20620 or ALIDE2_RS17625

8. phosphate ABC transporter permease protein
   PPi [cytosol] + H+ [cytosol] => PPi [extracellular space] + H+ [extracellular space]
   Genes: ALIDE2_RS18295

9. Dipeptide transport via ABC system (ala-glu), EC 3.A.1.5.-
   H2O [cytosol] + ATP [cytosol] + ala-L-glu-L [extracellular space] => ADP [cytosol] + Phosphate [cytosol] + H+ [cytosol] + ala-L-glu-L [cytosol]
   Genes: ALIDE2_RS15085 or ALIDE2_RS03825 or ALIDE2_RS20620 or ALIDE2_RS17625

10. salicin transport via PEP:Pyr PTS
   Phosphoenolpyruvate [cytosol] + Salicin [extracellular space] <=> Pyruvate [cytosol] + Salicin-6P [cytosol]
   Genes: ALIDE2_RS01845

11. oligopeptide-transporting ATPase, EC 3.6.3.23, 3.A.1.5.-
   H2O [cytosol] + ATP [cytosol] + Cys-Gly [extracellular space] => ADP [cytosol] + Phosphate [cytosol] + H+ [cytosol] + Cys-Gly [cytosol]
   Genes: ALIDE2_RS15085 or ALIDE2_RS03825 or ALIDE2_RS20620 or ALIDE2_RS17625

12. Ammonia transport via diffusion
   NH3 [extracellular space] <=> NH3 [cytosol]
   Genes: ALIDE2_RS01075

13. oligopeptide-transporting ATPase, EC 3.6.3.23, 3.A.1.5.-
   H2O [cytosol] + ATP [cytosol] + Gly-Met [extracellular space] => ADP [cytosol] + Phosphate [cytosol] + H+ [cytosol] + Gly-Met [cytosol]
   Genes: ALIDE2_RS15085 or ALIDE2_RS03825 or ALIDE2_RS20620 or ALIDE2_RS17625

14. cytochrome oxidase bo3 (ubiquinol-8: 2.5 protons)
   0.5 O2 [cytosol] + 2.5 H+ [cytosol] + Ubiquinol-8 [cytosol] => H2O [cytosol] + 2.5 H+ [extracellular space] + Ubiquinone-8 [cytosol]
   Genes: ALIDE2_RS11200 or ALIDE2_RS11190 or ALIDE2_RS11185 or ALIDE2_RS11195 or (ALIDE2_RS11610 and ALIDE2_RS11615) or ALIDE2_RS11015 or (ALIDE2_RS04280 and ALIDE2_RS04275)

15. oligopeptide-transporting ATPase, EC 3.6.3.23, 3.A.1.5.-
   H2O [cytosol] + ATP [cytosol] + ala-L-asp-L [extracellular space] => ADP [cytosol] + Phosphate [cytosol] + H+ [cytosol] + ala-L-asp-L [cytosol]
   Genes: ALIDE2_RS15085 or ALIDE2_RS03825 or ALIDE2_RS20620 or ALIDE2_RS17625

16. Gly-Phe ABC transporters, EC 3.A.1.5.-
   H2O [cytosol] + ATP [cytosol] + Gly-Phe [extracellular space] => ADP [cytosol] + Phosphate [cytosol] + H+ [cytosol] + Gly-Phe [cytosol]
   Genes: ALIDE2_RS15085 or ALIDE2_RS03825 or ALIDE2_RS20620 or ALIDE2_RS17625

17. D-serine transport via proton symport, EC 2.A.3.1.-
   H+ [extracellular space] + D-Serine [extracellular space] <=> H+ [cytosol] + D-Serine [cytosol]
   Genes: ALIDE2_RS12155

18. SERt2, EC 2.A.42.-.-
   L-Serine [extracellular space] + H+ [extracellular space] <=> L-Serine [cytosol] + H+ [cytosol]
   Genes: ALIDE2_RS12155

19. Gly-Cys ABC transporters, EC 3.A.1.5.-
   H2O [cytosol] + ATP [cytosol] + Gly-Cys [extracellular space] => ADP [cytosol] + Phosphate [cytosol] + H+ [cytosol] + Gly-Cys [cytosol]
   Genes: ALIDE2_RS15085 or ALIDE2_RS03825 or ALIDE2_RS20620 or ALIDE2_RS17625

20. Xanthine ion-coupled transport, EC 2.A.40.-.-
   H+ [extracellular space] + XAN [extracellular space] <=> H+ [cytosol] + XAN [cytosol]
   Genes: ALIDE2_RS14560 and ALIDE2_RS06665

21. oligopeptide-transporting ATPase, EC 3.6.3.23, 3.A.1.5.-
   H2O [cytosol] + ATP [cytosol] + Gly-Gln [extracellular space] => ADP [cytosol] + Phosphate [cytosol] + H+ [cytosol] + Gly-Gln [cytosol]
   Genes: ALIDE2_RS15085 or ALIDE2_RS03825 or ALIDE2_RS20620 or ALIDE2_RS17625

22. allantoin transport in via proton symport
   H+ [extracellular space] + Allantoin [extracellular space] <=> H+ [cytosol] + Allantoin [cytosol]
   Genes: ALIDE2_RS08475

23. iron (III) dicitrate transport via ABC system
   H2O [cytosol] + ATP [cytosol] + 2 Citrate [extracellular space] + fe3 [extracellular space] => ADP [cytosol] + Phosphate [cytosol] + H+ [cytosol] + 2 Citrate [cytosol] + fe3 [cytosol]
   Genes: ALIDE2_RS05680

24. ATP phosphohydrolase (vitamin B12-importing), EC 3.6.3.33
   H2O [cytosol] + ATP [cytosol] + Vitamin B12r [extracellular space] => ADP [cytosol] + Phosphate [cytosol] + H+ [cytosol] + Vitamin B12r [cytosol]
   Genes: ALIDE2_RS05675 and ALIDE2_RS13190

25. D-alanine transport via proton symport, EC 2.A.3.1.-
   H+ [extracellular space] + D-Alanine [extracellular space] <=> H+ [cytosol] + D-Alanine [cytosol]
   Genes: ALIDE2_RS12155 or ALIDE2_RS12155

26. cytosine transport in via proton symport
   H+ [extracellular space] + Cytosine [extracellular space] <=> H+ [cytosol] + Cytosine [cytosol]
   Genes: ALIDE2_RS08475

27. Thiamine transporter
   H+ [extracellular space] + Thiamin [extracellular space] <=> H+ [cytosol] + Thiamin [cytosol]
   Genes: ALIDE2_RS08475

28. Inorganic phosphate transporter, EC 2.A.20.-.-
   Phosphate [cytosol] + H+ [cytosol] => Phosphate [extracellular space] + H+ [extracellular space]
   Genes: ALIDE2_RS18295

29. Gly-Try ABC transporters, EC 3.A.1.5.-
   H2O [cytosol] + ATP [cytosol] + Gly-Tyr [extracellular space] => ADP [cytosol] + Phosphate [cytosol] + H+ [cytosol] + Gly-Tyr [cytosol]
   Genes: ALIDE2_RS15085 or ALIDE2_RS03825 or ALIDE2_RS20620 or ALIDE2_RS17625

30. cobalt transport in/out via permease (no H+)
   Co2+ [cytosol] <=> Co2+ [extracellular space]
   Genes: ALIDE2_RS22275 and ALIDE2_RS01695

31. L-methionine S-oxide transport via ABC system
   H2O [cytosol] + ATP [cytosol] + L-Methionine S-oxide [extracellular space] => ADP [cytosol] + Phosphate [cytosol] + H+ [cytosol] + L-Methionine S-oxide [cytosol]
   Genes: ALIDE2_RS13125 and ALIDE2_RS06095 and ALIDE2_RS13120

32. chlorideion transport out via diffusion
   Cl- [cytosol] <=> Cl- [extracellular space]
   Genes: ALIDE2_RS11530

33. oligopeptide-transporting ATPase, EC 3.6.3.23, 3.A.1.5.-
   H2O [cytosol] + ATP [cytosol] + Ala-Leu [extracellular space] => ADP [cytosol] + Phosphate [cytosol] + H+ [cytosol] + Ala-Leu [cytosol]
   Genes: ALIDE2_RS15085 or ALIDE2_RS03825 or ALIDE2_RS20620 or ALIDE2_RS17625

34. oligopeptide-transporting ATPase, EC 3.6.3.23
   H2O [cytosol] + ATP [cytosol] + gly-asp-L [extracellular space] => ADP [cytosol] + Phosphate [cytosol] + H+ [cytosol] + gly-asp-L [cytosol]
   Genes: ALIDE2_RS15085 or ALIDE2_RS03825 or ALIDE2_RS20620 or ALIDE2_RS17625

35. Fe(III)dicitrate-ABC transport, EC 3.6.3.34, 7.2.2.r
   H2O [cytosol] + ATP [cytosol] + Fe(III)dicitrate [extracellular space] => ADP [cytosol] + Phosphate [cytosol] + H+ [cytosol] + Fe(III)dicitrate [cytosol]
   Genes: ALIDE2_RS05680

36. nitrate transport in via proton symport
   H+ [extracellular space] + Nitrate [extracellular space] <=> H+ [cytosol] + Nitrate [cytosol]
   Genes: ALIDE2_RS12900

37. Hypoxanthine ion-coupled transport
   H+ [extracellular space] + HYXN [extracellular space] <=> H+ [cytosol] + HYXN [cytosol]
   Genes: ALIDE2_RS19990

38. Dipeptide transport via ABC system (gly-pro-L), EC 3.A.1.5.-
   H2O [cytosol] + ATP [cytosol] + gly-pro-L [extracellular space] => ADP [cytosol] + Phosphate [cytosol] + H+ [cytosol] + gly-pro-L [cytosol]
   Genes: ALIDE2_RS15085 or ALIDE2_RS03825 or ALIDE2_RS20620 or ALIDE2_RS17625

39. sulfate transport in via proton symport, EC 2.A.53.-.-
   Sulfate [extracellular space] + H+ [extracellular space] <=> Sulfate [cytosol] + H+ [cytosol]
   Genes: ALIDE2_RS18245

40. cytochrome-c oxidase (H+/e- = 2), EC 1.9.3.1
   0.5 O2 [cytosol] + 6 H+ [cytosol] + 2 Cytochrome c2+ [cytosol] <=> H2O [cytosol] + 4 H+ [extracellular space] + 2 Cytochrome c3+ [cytosol]
   Genes: ALIDE2_RS19595 and ALIDE2_RS19615 and ALIDE2_RS19600 and ALIDE2_RS15985

41. Gly-Leu ABC transporters, EC 3.A.1.5.-
   H2O [cytosol] + ATP [cytosol] + Gly-Leu [extracellular space] => ADP [cytosol] + Phosphate [cytosol] + H+ [cytosol] + Gly-Leu [cytosol]
   Genes: ALIDE2_RS15085 or ALIDE2_RS03825 or ALIDE2_RS20620 or ALIDE2_RS17625

42. Biotin ABC transporter
   H2O [cytosol] + ATP [cytosol] + BIOT [extracellular space] => ADP [cytosol] + Phosphate [cytosol] + H+ [cytosol] + BIOT [cytosol]
   Genes: ALIDE2_RS14680

43. O2 transport via diffusion
   O2 [extracellular space] <=> O2 [cytosol]

44. Vitamin ABC transport
   H2O [cytosol] + ATP [cytosol] + Vitamin B12 [extracellular space] => ADP [cytosol] + Phosphate [cytosol] + H+ [cytosol] + Vitamin B12 [cytosol]
   Genes: ALIDE2_RS05675 and ALIDE2_RS13190

45. Dipeptide transport via ABC system (gly-glu)
   H2O [cytosol] + ATP [cytosol] + gly-glu-L [extracellular space] => ADP [cytosol] + Phosphate [cytosol] + H+ [cytosol] + gly-glu-L [cytosol]
   Genes: ALIDE2_RS15085 or ALIDE2_RS03825 or ALIDE2_RS20620 or ALIDE2_RS17625

46. oligopeptide-transporting ATPase, EC 3.6.3.23, 3.A.1.5.-
   H2O [cytosol] + ATP [cytosol] + Ala-Gln [extracellular space] => ADP [cytosol] + Phosphate [cytosol] + H+ [cytosol] + Ala-Gln [cytosol]
   Genes: ALIDE2_RS15085 or ALIDE2_RS03825 or ALIDE2_RS20620 or ALIDE2_RS17625

47. Uracil permease, EC 2.A.40.-.-
   H+ [extracellular space] + Uracil [extracellular space] <=> H+ [cytosol] + Uracil [cytosol]
   Genes: ALIDE2_RS08475 or ALIDE2_RS00395

48. Dipeptide transport via ABC system (met-ala), EC 3.A.1.5.-
   H2O [cytosol] + ATP [cytosol] + met-L-ala-L [extracellular space] => ADP [cytosol] + Phosphate [cytosol] + H+ [cytosol] + met-L-ala-L [cytosol]
   Genes: ALIDE2_RS15085 or ALIDE2_RS03825 or ALIDE2_RS20620 or ALIDE2_RS17625

49. Dipeptide transport via ABC system (gly-asn), EC 3.A.1.5.-
   H2O [cytosol] + ATP [cytosol] + gly-asn-L [extracellular space] => ADP [cytosol] + Phosphate [cytosol] + H+ [cytosol] + gly-asn-L [cytosol]
   Genes: ALIDE2_RS15085 or ALIDE2_RS03825 or ALIDE2_RS20620 or ALIDE2_RS17625

50. oligopeptide-transporting ATPase, EC 3.6.3.23, 3.A.1.5.-
   H2O [cytosol] + ATP [cytosol] + Ala-His [extracellular space] => ADP [cytosol] + Phosphate [cytosol] + H+ [cytosol] + Ala-His [cytosol]
   Genes: ALIDE2_RS15085 or ALIDE2_RS03825 or ALIDE2_RS20620 or ALIDE2_RS17625

51. CO2 transporter via diffusion
   CO2 [extracellular space] <=> CO2 [cytosol]

52. transport of 4-hydroxybenzyl alcohol [extraorganism-cytosol](passive)
   4-Hydroxy-benzylalcohol [cytosol] => 4-Hydroxy-benzylalcohol [extracellular space]

53. ZN2t4
   Zn2+ [extracellular space] + H+ [cytosol] + K+ [cytosol] => Zn2+ [cytosol] + H+ [extracellular space] + K+ [extracellular space]

54. Copper transport via ABC system
   H2O [cytosol] + ATP [cytosol] + Cu2+ [extracellular space] => ADP [cytosol] + Phosphate [cytosol] + Cu2+ [cytosol] + H+ [cytosol]
   Genes: ALIDE2_RS13650 and ALIDE2_RS00225 and ALIDE2_RS16855 and ALIDE2_RS13590 and ALIDE2_RS05580 and ALIDE2_RS16690 and ALIDE2_RS10935 and ALIDE2_RS09090 and ALIDE2_RS17255

55. Copper-transporting ATPase, EC 3.6.3.-, 3.6.3.4, 3.A.3.-.-
   H2O [cytosol] + ATP [cytosol] + Cu2+ [cytosol] => ADP [cytosol] + Phosphate [cytosol] + Cu2+ [extracellular space] + H+ [cytosol]
   Genes: ALIDE2_RS13650 and ALIDE2_RS13590 and ALIDE2_RS16855 and ALIDE2_RS05580 and ALIDE2_RS00225 and ALIDE2_RS16690 and ALIDE2_RS10935 and ALIDE2_RS09090 and ALIDE2_RS17255

56. Mg2+-importing ATPase, EC 3.6.3.2, 7.2.2.m
   H2O [cytosol] + ATP [cytosol] + Mg [extracellular space] => ADP [cytosol] + Phosphate [cytosol] + H+ [cytosol] + Mg [cytosol]

57. magnesium transport in/out via permease (no H+), EC 1.A.35.-.-
   Mg [cytosol] <=> Mg [extracellular space]
   Genes: ALIDE2_RS22275 and ALIDE2_RS01695

Subsystem: Transport